EMBL GEMs Bacillus andreraoultii: Valine, leucine, and isoleucine metabolism
Organism: Bacillus andreraoultii
19 reactions and 15 genes.
The model file names no subsystems; reactions are grouped by the subsystem or pathway that their identifiers have in BiGG, VMH, KEGG or MetaCyc, so a group may be only a fragment of its pathway.

1. 3-hydroxyisobutyryl-CoA hydrolase, EC 3.1.2.4
   H2O + (S)-3-Hydroxyisobutyryl-CoA => CoA + H+ + 3-Hydroxy-2-methylpropanoate  (cytosol)

2. Acetolactate synthase, EC 2.2.1.6
   H+ + 2 Pyruvate => (S)-2-Acetolactate + CO2  (cytosol)
   Genes: WP_033828059.1 and WP_033828077.1

3. Ketol-acid reductoisomerase (2,3-dihydroxy-3-methylbutanoate), EC 1.1.1.86
   (R)-2,3-Dihydroxy-3-methylbutanoate + NADP+ <=> (S)-2-Acetolactate + H+ + NADPH  (cytosol)
   Genes: WP_033828058.1

4. Acyl CoA dehydrogenase  isobutyryl CoA, EC 1.3.99.2
   O2 + 2 Isobutyryl-CoA => 2 H2O + 2 2-Methylprop-2-enoyl-CoA  (cytosol)
   Genes: WP_033827937.1 or WP_033828392.1 or WP_033829649.1

5. Dihydroxy-acid dehydratase (2,3-dihydroxy-3-methylbutanoate), EC 4.2.1.9
   (R)-2,3-Dihydroxy-3-methylbutanoate => 3-Methyl-2-oxobutanoate + H2O  (cytosol)
   Genes: WP_033827578.1 or WP_033829410.1

6. 2-isopropylmalate synthase, EC 2.3.3.13
   3-Methyl-2-oxobutanoate + Acetyl-CoA + H2O => 3-Carboxy-3-hydroxy-4-methylpentanoate + CoA + H+  (cytosol)
   Genes: WP_033828061.1

7. 2-isopropylmalate hydratase, EC 4.2.1.33
   2-Isopropylmaleate + H2O <=> 3-Carboxy-3-hydroxy-4-methylpentanoate  (cytosol)
   Genes: WP_033828063.1 and WP_033828064.1

8. Valine dehydrogenase, EC 1.4.1.23, 1.4.1.9
   H2O + NAD+ + L-Valine <=> 3-Methyl-2-oxobutanoate + H+ + NADH + Ammonium  (cytosol)
   Genes: WP_033828462.1

9. Valine transaminase, EC 2.6.1.6
   2-Oxoglutarate + L-Valine <=> 3-Methyl-2-oxobutanoate + L-Glutamate  (cytosol)
   Genes: WP_033828088.1

10. Isoleucine transaminase, EC 2.6.1.42
   2-Oxoglutarate + L-Isoleucine <=> (S)-3-Methyl-2-oxopentanoate + L-Glutamate  (cytosol)
   Genes: WP_033828088.1

11. Leucine transaminase, EC 2.6.1.67
   2-Oxoglutarate + L-Leucine <=> 4-Methyl-2-oxopentanoate + L-Glutamate  (cytosol)
   Genes: WP_033828088.1

12. L leucine dehydrogenase, EC 1.4.1.9
   H2O + L-Leucine + NAD+ <=> 4-Methyl-2-oxopentanoate + H+ + NADH + Ammonium  (cytosol)
   Genes: WP_033828462.1

13. 3-isopropylmalate dehydrogenase, EC 1.1.1.85
   3-Carboxy-2-hydroxy-4-methylpentanoate + NAD+ => 3-Carboxy-4-methyl-2-oxopentanoate + H+ + NADH  (cytosol)
   Genes: WP_033828062.1

14. 2-Oxo-4-methyl-3-carboxypentanoate decarboxylation, EC 1.1.1.85
   3-Carboxy-4-methyl-2-oxopentanoate + H+ => 4-Methyl-2-oxopentanoate + CO2  (cytosol)
   Genes: none (spontaneous)

15. 3-isopropylmalate dehydratase, EC 4.2.1.33
   3-Carboxy-2-hydroxy-4-methylpentanoate <=> 2-Isopropylmaleate + H2O  (cytosol)
   Genes: WP_033828063.1 and WP_033828064.1

16. L-threonine deaminase, EC 4.3.1.19
   L-Threonine => 2-Oxobutanoate + Ammonium  (cytosol)
   Genes: WP_082195196.1

17. 2-aceto-2-hydroxybutanoate synthase, EC 2.2.1.6
   2-Oxobutanoate + H+ + Pyruvate => (S)-2-Aceto-2-hydroxybutanoate + CO2  (cytosol)
   Genes: WP_033828059.1 and WP_033828077.1

18. Ketol-acid reductoisomerase (2-Acetolactate), EC 1.1.1.86
   (S)-2-Aceto-2-hydroxybutanoate + H+ + NADPH <=> (R)-2,3-Dihydroxy-3-methylpentanoate + NADP+  (cytosol)
   Genes: WP_033828058.1

19. Dihydroxy-acid dehydratase (2,3-dihydroxy-3-methylpentanoate), EC 4.2.1.9
   (R)-2,3-Dihydroxy-3-methylpentanoate => (S)-3-Methyl-2-oxopentanoate + H2O  (cytosol)
   Genes: WP_033827578.1 or WP_033829410.1